One subsystem of The Consensus Genome-Scale Metabolic Model of Yeast (hongzhonglu/digital_cell_course), a genome-scale metabolic model of Saccharomyces cerevisiae S288C: 4 reactions and 3 genes.

- 3-aminopropanal + H2O + NAD -> beta-alanine + 2 H+ + NADH in the cytoplasm. aldehyde dehydrogenase (3-aminopropanal, NAD) (EC 1.2.1.3), encoded by HFD1 or ALD3 or ALD2. PMID 12586697.
- 2-oxoglutarate + beta-alanine <-> L-glutamate + 3-oxopropanoate in the cytoplasm. beta-alanine:2-oxoglutarate aminotransferase (EC 2.6.1.19, 2.6.1.55), no gene assigned. metabolites observed in metabolomics data (PR #156)
- CoA + NAD + 3-oxopropanoate -> acetyl-CoA + CO2 + NADH in the cytoplasm. 3-Oxopropanoate:NAD+ oxidoreductase (decarboxylating, CoA-acetylating) (EC 1.2.1.-, 1.2.1.18, 1.2.1.27), no gene assigned. metabolites observed in metabolomics data (PR #156)
- CoA + NADP(+) + 3-oxopropanoate -> acetyl-CoA + CO2 + NADPH in the cytoplasm. 3-Oxopropanoate:NADP+ oxidoreductase (decarboxylating, CoA-acetylating) (EC 1.2.1.-, 1.2.1.18), no gene assigned. metabolites observed in metabolomics data (PR #156)

Subsystem: Beta-alanine metabolism